A KEGG organism pathway
Organism: Bacillus sp. Y1 (Prokaryotes > Bacteria > Bacilli > Bacillus) (part 1 of 2)
Projected from a reference pathway through KEGG orthologs, so not all of it need apply to this organism.

Reaction sequence 1
1. beta-D-Glucose 6-phosphate <=> D-Glucono-1,5-lactone 6-phosphate. beta-D-Glucose 6-phosphate + NADP+ <=> D-Glucono-1,5-lactone 6-phosphate + NADPH + H+ (R02736, EC 1.1.1.363, 1.1.1.49). Catalysed by glucose-6-phosphate 1-dehydrogenase: DOE78_16685. Alternatively: beta-D-Glucose 6-phosphate + NAD+ <=> D-Glucono-1,5-lactone 6-phosphate + NADH + H+ (R10907, EC 1.1.1.363). Catalysed by glucose-6-phosphate 1-dehydrogenase: DOE78_16685.
2. D-Glucono-1,5-lactone 6-phosphate <=> 6-Phospho-D-gluconate. D-Glucono-1,5-lactone 6-phosphate + H2O <=> 6-Phospho-D-gluconate (R02035, EC 3.1.1.31). Catalysed by 6-phosphogluconolactonase: DOE78_05955.
3. 6-Phospho-D-gluconate <=> D-Ribulose 5-phosphate. 6-Phospho-D-gluconate + NADP+ <=> D-Ribulose 5-phosphate + CO2 + NADPH + H+ (R01528, EC 1.1.1.44). Catalysed by 6-phosphogluconate dehydrogenase: DOE78_03830, DOE78_16690. Alternatively: 6-Phospho-D-gluconate + NAD+ <=> D-Ribulose 5-phosphate + CO2 + NADH + H+ (R10221, EC 1.1.1.343). Catalysed by 6-phosphogluconate dehydrogenase: DOE78_03830, DOE78_16690.
4. D-Ribulose 5-phosphate <=> D-Xylulose 5-phosphate (R01529, EC 5.1.3.1). Catalysed by ribulose-phosphate 3-epimerase: DOE78_07955, DOE78_22565.
5. From the product of step 3: D-Ribulose 5-phosphate <=> D-Ribose 5-phosphate. D-Ribose 5-phosphate <=> D-Ribulose 5-phosphate (R01056, EC 5.3.1.6). Catalysed by ribose 5-phosphate isomerase B: rpiB (DOE78_22560), rpiB (DOE78_23750).
6. D-Ribose 5-phosphate + D-Xylulose 5-phosphate <=> Sedoheptulose 7-phosphate + D-Glyceraldehyde 3-phosphate. Sedoheptulose 7-phosphate + D-Glyceraldehyde 3-phosphate <=> D-Ribose 5-phosphate + D-Xylulose 5-phosphate (R01641, EC 2.2.1.1). Catalysed by transketolase: tkt (DOE78_04360), tkt (DOE78_08690), DOE78_11665, DOE78_11670, DOE78_14065, DOE78_14070, tkt (DOE78_22555).
7. Sedoheptulose 7-phosphate + D-Glyceraldehyde 3-phosphate <=> D-Erythrose 4-phosphate + D-Fructose 6-phosphate (R08575, EC 2.2.1.2). Catalysed by transaldolase: fsa (DOE78_23820).
8. D-Erythrose 4-phosphate + D-Xylulose 5-phosphate <=> D-Fructose 6-phosphate + D-Glyceraldehyde 3-phosphate. D-Fructose 6-phosphate + D-Glyceraldehyde 3-phosphate <=> D-Erythrose 4-phosphate + D-Xylulose 5-phosphate (R01067, EC 2.2.1.1). Catalysed by transketolase: tkt, DOE78_11665, DOE78_11670, DOE78_14065, DOE78_14070.
9. D-Fructose 6-phosphate <=> alpha-D-Glucose 6-phosphate. alpha-D-Glucose 6-phosphate <=> D-Fructose 6-phosphate (R13199, EC 5.3.1.9). Catalysed by glucose-6-phosphate isomerase: DOE78_20745.
10. alpha-D-Glucose 6-phosphate <=> beta-D-Glucose 6-phosphate (R02739, EC 5.3.1.9). Catalysed by glucose-6-phosphate isomerase: DOE78_20745.

Reaction sequence 2 (genes listed for only part of it)
1. Catechol <=> 2-Hydroxymuconate semialdehyde. Catechol + Oxygen <=> 2-Hydroxymuconate semialdehyde (R00816, EC 1.13.11.2). Catalysed by catechol 2,3-dioxygenase: DOE78_22355.
2. 2-Hydroxymuconate semialdehyde <=> 2-Hydroxymuconate. 2-Hydroxymuconate semialdehyde + NAD+ + H2O <=> 2-Hydroxymuconate + NADH + H+ (R02762, EC 1.2.1.85). Catalysed by aminomuconate-semialdehyde/2-hydroxymuconate-6-semialdehyde dehydrogenase: DOE78_09215.
3. 2-Hydroxymuconate <=> gamma-Oxalocrotonate (R03966, EC 5.3.2.6). Catalysed by 4-oxalocrotonate tautomerase: DOE78_09240, DOE78_23940.
4. gamma-Oxalocrotonate <=> 2-Hydroxy-2,4-pentadienoate. gamma-Oxalocrotonate <=> 2-Hydroxy-2,4-pentadienoate + CO2 (R02602, EC 4.1.1.77). Catalysed by 2-oxo-3-hexenedioate decarboxylase: DOE78_09235.
5. 2-Hydroxy-2,4-pentadienoate <=> 4-Hydroxy-2-oxopentanoate. 2-Hydroxy-2,4-pentadienoate + H2O <=> 4-Hydroxy-2-oxopentanoate (R02601, EC 4.2.1.80). Catalysed by 2-keto-4-pentenoate hydratase: DOE78_09220.
6. 4-Hydroxy-2-oxopentanoate <=> Pyruvate + Acetaldehyde. Acetaldehyde + Pyruvate <=> 4-Hydroxy-2-oxopentanoate (R00750, EC 4.1.3.39). Catalysed by 4-hydroxy 2-oxovalerate aldolase: DOE78_06295, dmpG (DOE78_09230).
7. Acetaldehyde <=> Acetyl-CoA. Acetaldehyde + CoA + NAD+ <=> Acetyl-CoA + NADH + H+ (R00228, EC 1.2.1.10). Catalysed by acetaldehyde dehydrogenase / alcohol dehydrogenase: DOE78_01175; acetaldehyde/propanal dehydrogenase: DOE78_09225.
8. New starting compound: 4-Methylcatechol <=> 2-Hydroxy-5-methyl-cis,cis-muconic semialdehyde. 4-Methylcatechol + Oxygen <=> 2-Hydroxy-5-methyl-cis,cis-muconic semialdehyde (R05295, EC 1.13.11.2). Catalysed by catechol 2,3-dioxygenase: DOE78_22355.
9. 2-Hydroxy-5-methyl-cis,cis-muconic semialdehyde <=> 2-Hydroxy-5-methyl-cis,cis-muconate. 2-Hydroxy-5-methyl-cis,cis-muconic semialdehyde + NAD+ + H2O <=> 2-Hydroxy-5-methyl-cis,cis-muconate + NADH + H+ (R05353, EC 1.2.1.85). Catalysed by aminomuconate-semialdehyde/2-hydroxymuconate-6-semialdehyde dehydrogenase: DOE78_09215.
10. 2-Hydroxy-5-methyl-cis,cis-muconate <=> 2-Oxo-5-methyl-cis-muconate (R05389, EC 5.3.2.6). Catalysed by 4-oxalocrotonate tautomerase: DOE78_09240, DOE78_23940.
11. 2-Oxo-5-methyl-cis-muconate <=> 2-Hydroxy-cis-hex-2,4-dienoate. 2-Oxo-5-methyl-cis-muconate <=> 2-Hydroxy-cis-hex-2,4-dienoate + CO2 (R05374, EC 4.1.1.77). Catalysed by 2-oxo-3-hexenedioate decarboxylase: DOE78_09235.
12. 2-Hydroxy-cis-hex-2,4-dienoate <=> 4-Hydroxy-2-oxohexanoic acid. Reaction R05864. No gene is listed for this step.
13. 4-Hydroxy-2-oxohexanoic acid <=> Pyruvate + Propanal. Reaction R05298. No gene is listed for this step.
14. Propanal <=> Propanoyl-CoA. Propanal + NAD+ + CoA <=> Propanoyl-CoA + NADH + H+ (R09097, EC 1.2.1.87). Catalysed by acetaldehyde/propanal dehydrogenase: DOE78_09225.

Reaction sequence 3
1. D-Ribulose 5-phosphate + Formaldehyde <=> D-arabino-Hex-3-ulose 6-phosphate (R05338, EC 4.1.2.43). Catalysed by 3-hexulose-6-phosphate synthase: hxlA (DOE78_03635).
2. D-arabino-Hex-3-ulose 6-phosphate <=> D-Fructose 6-phosphate (R05339, EC 5.3.1.27). Catalysed by 6-phospho-3-hexuloisomerase: hxlB (DOE78_03630).
3. D-Fructose 6-phosphate <=> D-Fructose 1,6-bisphosphate. ATP + D-Fructose 6-phosphate <=> ADP + D-Fructose 1,6-bisphosphate (R00756, EC 2.7.1.11). Catalysed by 6-phosphofructokinase 1: DOE78_12745, pfkA (DOE78_18480), pfkA (DOE78_19875).
4. D-Fructose 1,6-bisphosphate <=> D-Glyceraldehyde 3-phosphate. D-Fructose 1,6-bisphosphate <=> Glycerone phosphate + D-Glyceraldehyde 3-phosphate (R01068, EC 4.1.2.13). Catalysed by fructose-bisphosphate aldolase, class II: DOE78_12765, DOE78_23825.

Reaction sequence 4
1. Sulfate <=> Adenylyl sulfate. ATP + Sulfate <=> Diphosphate + Adenylyl sulfate (R00529, EC 2.7.7.4). Catalysed by sulfate adenylyltransferase subunit 2: DOE78_18915; sulfate adenylyltransferase: sat (DOE78_00710).
2. Adenylyl sulfate <=> 3'-Phosphoadenylyl sulfate. ATP + Adenylyl sulfate <=> ADP + 3'-Phosphoadenylyl sulfate (R00509, EC 2.7.1.25). Catalysed by adenylylsulfate kinase: cysC (DOE78_00715).
3. 3'-Phosphoadenylyl sulfate <=> Sulfite. Thioredoxin + 3'-Phosphoadenylyl sulfate <=> Thioredoxin disulfide + Sulfite + Adenosine 3',5'-bisphosphate (R02021, EC 1.8.4.8). Catalysed by phosphoadenosine phosphosulfate reductase: DOE78_00700.
4. Sulfite <=> Hydrogen sulfide. Hydrogen sulfide + 3 NADP+ + 3 H2O <=> Sulfite + 3 NADPH + 3 H+ (R00858, EC 1.8.1.2). Catalysed by sulfite reductase (NADPH) flavoprotein alpha-component: DOE78_01125, DOE78_14135; sulfite reductase (NADPH) hemoprotein beta-component: DOE78_01130.

Reaction sequence 5
1. Nitrate <=> Nitrite. Nitrite + Acceptor + H2O <=> Nitrate + Reduced acceptor (R00798, EC 1.7.99.-). Catalysed by assimilatory nitrate reductase catalytic subunit: DOE78_05000, DOE78_14720.
2. Nitrite <=> Ammonia. Ammonia + 3 NAD+ + 2 H2O <=> Nitrite + 3 NADH + 3 H+ (R00787, EC 1.7.1.4). Catalysed by nitrite reductase [NAD(P)H] small subunit: nirD (DOE78_05010), nirD (DOE78_13290); nitrite reductase [NAD(P)H] large subunit: DOE78_04995, DOE78_05005, DOE78_13285. Alternatively: Ammonia + 3 NADP+ + 2 H2O <=> Nitrite + 3 NADPH + 3 H+ (R00789, EC 1.7.1.4). Catalysed by nitrite reductase [NAD(P)H] small subunit: nirD; nitrite reductase [NAD(P)H] large subunit: DOE78_04995, DOE78_05005, DOE78_13285.

Reaction sequence 6
1. Acetyl-CoA <=> Acetyl phosphate. Acetyl-CoA + Orthophosphate <=> CoA + Acetyl phosphate (R00230, EC 2.3.1.8). Catalysed by phosphate acetyltransferase: pta (DOE78_23970).
2. Acetyl phosphate <=> Acetate. ATP + Acetate <=> ADP + Acetyl phosphate (R00315, EC 2.7.2.1). Catalysed by acetate kinase: DOE78_18595.

Reaction sequence 7 (genes listed for only part of it)
1. CO2 + D-Ribulose 1,5-bisphosphate <=> 3-Phospho-D-glycerate. Reaction R00024. No gene is listed for this step.
2. 3-Phospho-D-glycerate <=> 3-Phospho-D-glyceroyl phosphate. ATP + 3-Phospho-D-glycerate <=> ADP + 3-Phospho-D-glyceroyl phosphate (R01512, EC 2.7.2.3). Catalysed by phosphoglycerate kinase: pgk (DOE78_22085).
3. 3-Phospho-D-glyceroyl phosphate <=> D-Glyceraldehyde 3-phosphate. D-Glyceraldehyde 3-phosphate + Orthophosphate + NAD+ <=> 3-Phospho-D-glyceroyl phosphate + NADH + H+ (R01061, EC 1.2.1.12, 1.2.1.59). Catalysed by glyceraldehyde 3-phosphate dehydrogenase (phosphorylating): gap (DOE78_22090); glyceraldehyde-3-phosphate dehydrogenase (NAD(P)+) (phosphorylating): DOE78_18395. Alternatively: D-Glyceraldehyde 3-phosphate + Orthophosphate + NADP+ <=> 3-Phospho-D-glyceroyl phosphate + NADPH + H+ (R01063, EC 1.2.1.59). Catalysed by glyceraldehyde-3-phosphate dehydrogenase (NAD(P)+) (phosphorylating): DOE78_18395.
4. D-Glyceraldehyde 3-phosphate <=> Glycerone phosphate (R01015, EC 5.3.1.1). Catalysed by triosephosphate isomerase (TIM): DOE78_22080.
5. D-Glyceraldehyde 3-phosphate + Glycerone phosphate <=> D-Fructose 1,6-bisphosphate. Reaction R01068 (DOE78_12765, DOE78_23825), as in step 4 of reaction sequence 3.
6. D-Fructose 1,6-bisphosphate <=> D-Fructose 6-phosphate. D-Fructose 1,6-bisphosphate + H2O <=> D-Fructose 6-phosphate + Orthophosphate (R00762, EC 3.1.3.11). Catalysed by fructose-1,6-bisphosphatase III: DOE78_13990.
7. D-Fructose 6-phosphate + D-Glyceraldehyde 3-phosphate <=> D-Erythrose 4-phosphate + D-Xylulose 5-phosphate. Reaction R01067 (tkt, DOE78_11665, DOE78_11670, DOE78_14065, DOE78_14070), as in step 8 of reaction sequence 1.
8. D-Erythrose 4-phosphate + Glycerone phosphate <=> Sedoheptulose 1,7-bisphosphate. Sedoheptulose 1,7-bisphosphate <=> Glycerone phosphate + D-Erythrose 4-phosphate (R01829, EC 4.1.2.13). Catalysed by fructose-bisphosphate aldolase, class II: DOE78_12765, DOE78_23825.
9. From the product of step 7: D-Erythrose 4-phosphate + D-Fructose 6-phosphate <=> Sedoheptulose 7-phosphate + D-Glyceraldehyde 3-phosphate. Reaction R08575 (fsa), as in step 7 of reaction sequence 1.
10. From the product of step 8: Sedoheptulose 1,7-bisphosphate <=> Sedoheptulose 7-phosphate. Reaction R01845. No gene is listed for this step.
11. Sedoheptulose 7-phosphate + D-Glyceraldehyde 3-phosphate <=> D-Ribose 5-phosphate + D-Xylulose 5-phosphate. Reaction R01641 (tkt, DOE78_11665, DOE78_11670, DOE78_14065, DOE78_14070), as in step 6 of reaction sequence 1.
12. D-Ribose 5-phosphate <=> D-Ribulose 5-phosphate. Reaction R01056 (rpiB), as in step 5 of reaction sequence 1.
13. From the product of step 11: D-Xylulose 5-phosphate <=> D-Ribulose 5-phosphate. Reaction R01529 (DOE78_07955, DOE78_22565), as in step 4 of reaction sequence 1.
14. D-Ribulose 5-phosphate <=> D-Ribulose 1,5-bisphosphate. Reaction R01523. No gene is listed for this step.

Reaction sequence 8 (genes listed for only part of it)
1. Acetyl-CoA <=> Pyruvate. 2 Reduced ferredoxin + Acetyl-CoA + CO2 + 2 H+ <=> 2 Oxidized ferredoxin + Pyruvate + CoA (R01196, EC 1.2.7.1, 1.2.7.11). Catalysed by pyruvate ferredoxin oxidoreductase alpha subunit: DOE78_06990; pyruvate ferredoxin oxidoreductase gamma subunit: DOE78_06985; 2-oxoglutarate/2-oxoacid ferredoxin oxidoreductase subunit alpha: DOE78_08580; 2-oxoglutarate/2-oxoacid ferredoxin oxidoreductase subunit beta: DOE78_08585.
2. Pyruvate <=> Phosphoenolpyruvate. ATP + Pyruvate + Orthophosphate <=> AMP + Phosphoenolpyruvate + Diphosphate (R00206, EC 2.7.9.1). Catalysed by pyruvate, orthophosphate dikinase: DOE78_19930.
3. Phosphoenolpyruvate <=> Oxaloacetate. Reaction R00345. No gene is listed for this step.
  Alternative to steps 2-3: Pyruvate <=> Oxaloacetate. ATP + Pyruvate + HCO3- <=> ADP + Orthophosphate + Oxaloacetate (R00344, EC 6.4.1.1). Catalysed by pyruvate carboxylase: pyc (DOE78_07465).
4. Oxaloacetate <=> (S)-Malate. (S)-Malate + NAD+ <=> Oxaloacetate + NADH + H+ (R00342, EC 1.1.1.37). Catalysed by malate dehydrogenase: mdh (DOE78_18445).
5. (S)-Malate <=> Fumarate. (S)-Malate <=> Fumarate + H2O (R01082, EC 4.2.1.2). Catalysed by fumarate hydratase, class I: DOE78_03520.
6. Fumarate <=> Succinate. Quinone + Succinate <=> Hydroquinone + Fumarate (R02164, EC 1.3.5.1). Catalysed by succinate dehydrogenase flavoprotein subunit: DOE78_18215; succinate dehydrogenase iron-sulfur subunit: DOE78_18210; succinate dehydrogenase cytochrome b subunit: DOE78_18220.
7. Succinate <=> Succinyl-CoA. ATP + Succinate + CoA <=> ADP + Orthophosphate + Succinyl-CoA (R00405, EC 6.2.1.5). Catalysed by succinyl-CoA synthetase alpha subunit: DOE78_08110; succinyl-CoA synthetase beta subunit: DOE78_08105.
8. Succinyl-CoA <=> 2-Oxoglutarate. 2 Reduced ferredoxin + Succinyl-CoA + CO2 + 2 H+ <=> 2 Oxidized ferredoxin + 2-Oxoglutarate + CoA (R01197, EC 1.2.7.11, 1.2.7.3). Catalysed by 2-oxoglutarate/2-oxoacid ferredoxin oxidoreductase subunit alpha: DOE78_08580; 2-oxoglutarate/2-oxoacid ferredoxin oxidoreductase subunit beta: DOE78_08585.
9. 2-Oxoglutarate <=> Isocitrate. Isocitrate + NADP+ <=> 2-Oxoglutarate + CO2 + NADPH + H+ (R00267, EC 1.1.1.42). Catalysed by isocitrate dehydrogenase: DOE78_18450.
10. Isocitrate <=> cis-Aconitate. Isocitrate <=> cis-Aconitate + H2O (R01900, EC 4.2.1.3). Catalysed by aconitate hydratase A / 2-methylisocitrate dehydratase: acnA (DOE78_13455).
11. cis-Aconitate <=> Citrate. Citrate <=> cis-Aconitate + H2O (R01325, EC 4.2.1.3). Catalysed by aconitate hydratase A / 2-methylisocitrate dehydratase: acnA.
12. Citrate <=> (3S)-Citryl-CoA. Reaction R01322. No gene is listed for this step.
13. (3S)-Citryl-CoA <=> Oxaloacetate + Acetyl-CoA. Reaction R00354. No gene is listed for this step.

Reaction sequence 9 (genes listed for only part of it)
1. D-Gluconic acid <=> 2-Dehydro-3-deoxy-D-gluconate. Reaction R01538. No gene is listed for this step.
2. 2-Dehydro-3-deoxy-D-gluconate <=> 2-Dehydro-3-deoxy-6-phospho-D-gluconate. ATP + 2-Dehydro-3-deoxy-D-gluconate <=> ADP + 2-Dehydro-3-deoxy-6-phospho-D-gluconate (R01541, EC 2.7.1.45). Catalysed by 2-dehydro-3-deoxygluconokinase: DOE78_04690.
3. 2-Dehydro-3-deoxy-6-phospho-D-gluconate <=> D-Glyceraldehyde 3-phosphate + Pyruvate (R05605, EC 4.1.2.14). Catalysed by 2-dehydro-3-deoxyphosphogluconate aldolase / (4S)-4-hydroxy-2-oxoglutarate aldolase: DOE78_04700.
4. D-Glyceraldehyde 3-phosphate <=> 3-Phospho-D-glyceroyl phosphate. Reaction R01061 (gap, DOE78_18395), as in step 3 of reaction sequence 7. Alternatively: Reaction R01063 (DOE78_18395), as in step 3 of reaction sequence 7.
5. 3-Phospho-D-glyceroyl phosphate <=> 3-Phospho-D-glycerate. Reaction R01512 (pgk), as in step 2 of reaction sequence 7.

Reaction sequence 10 (genes listed for only part of it)
1. Oxaloacetate + Propanoyl-CoA <=> 2-Methylcitrate. 2-Methylcitrate + CoA <=> Propanoyl-CoA + Oxaloacetate + H2O (R00931, EC 2.3.3.5). Catalysed by 2-methylcitrate synthase: DOE78_18455.
2. 2-Methylcitrate <=> 2-Methyl-trans-aconitate. Reaction R11263. No gene is listed for this step.
3. 2-Methyl-trans-aconitate <=> (Z)-But-2-ene-1,2,3-tricarboxylate. Reaction R11264. No gene is listed for this step.
4. (Z)-But-2-ene-1,2,3-tricarboxylate <=> (2S,3R)-3-Hydroxybutane-1,2,3-tricarboxylate. (2S,3R)-3-Hydroxybutane-1,2,3-tricarboxylate <=> (Z)-But-2-ene-1,2,3-tricarboxylate + H2O (R04425, EC 4.2.1.99). Catalysed by aconitate hydratase A / 2-methylisocitrate dehydratase: acnA.
5. (2S,3R)-3-Hydroxybutane-1,2,3-tricarboxylate <=> Succinate. (2S,3R)-3-Hydroxybutane-1,2,3-tricarboxylate <=> Pyruvate + Succinate (R00409, EC 4.1.3.30). Catalysed by isocitrate/methylisocitrate lyase: DOE78_01950.
6. Succinate <=> Fumarate. Reaction R02164 (DOE78_18215, DOE78_18210, DOE78_18220), as in step 6 of reaction sequence 8.
7. Fumarate <=> (S)-Malate. Reaction R01082 (DOE78_03520), as in step 5 of reaction sequence 8.
8. (S)-Malate <=> Oxaloacetate. Reaction R00342 (mdh), as in step 4 of reaction sequence 8. Alternatively: (S)-Malate + Quinone <=> Oxaloacetate + Hydroquinone (R00361, EC 1.1.5.4). Catalysed by malate dehydrogenase (quinone): DOE78_09435.

Further reactions
  Acetyl-CoA <=> Malonyl-CoA. ATP + Acetyl-CoA + HCO3- <=> ADP + Orthophosphate + Malonyl-CoA (R00742, EC 6.4.1.2). Catalysed by acetyl-CoA carboxylase, biotin carboxylase subunit: DOE78_07640, accC (DOE78_16875); acetyl-CoA carboxylase carboxyl transferase subunit alpha: DOE78_18485; acetyl-CoA carboxylase carboxyl transferase subunit beta: DOE78_18490; acetyl-CoA carboxylase biotin carboxyl carrier protein: DOE78_07645, DOE78_16880.
  Propenoyl-CoA <=> Propanoyl-CoA. Propanoyl-CoA + NADP+ <=> Propenoyl-CoA + NADPH + H+ (R00919, EC 1.3.1.-). Catalysed by acrylyl-CoA reductase (NADPH): DOE78_03650.
  Propanoyl-CoA <=> (S)-Methylmalonyl-CoA. ATP + Propanoyl-CoA + HCO3- <=> ADP + Orthophosphate + (S)-Methylmalonyl-CoA (R01859, EC 6.4.1.3). Catalysed by propionyl-CoA carboxylase beta subunit: DOE78_16710.
  (S)-Methylmalonyl-CoA <=> (R)-Methylmalonyl-CoA. (R)-Methylmalonyl-CoA <=> (S)-Methylmalonyl-CoA (R02765, EC 5.1.99.1). Catalysed by methylmalonyl-CoA/ethylmalonyl-CoA epimerase: mce (DOE78_16715).
  (R)-Methylmalonyl-CoA <=> Succinyl-CoA (R00833, EC 5.4.99.2). Catalysed by methylmalonyl-CoA mutase: DOE78_16740, DOE78_16745.
  Crotonoyl-CoA <=> (S)-3-Hydroxybutanoyl-CoA. (S)-3-Hydroxybutanoyl-CoA <=> Crotonoyl-CoA + H2O (R03026, EC 4.2.1.17). Catalysed by enoyl-CoA hydratase: DOE78_18255.
  (S)-3-Hydroxybutanoyl-CoA <=> Acetoacetyl-CoA. (S)-3-Hydroxybutanoyl-CoA + NAD+ <=> Acetoacetyl-CoA + NADH + H+ (R01975, EC 1.1.1.35). Catalysed by 3-hydroxyacyl-CoA dehydrogenase: DOE78_21210.
  Acetoacetyl-CoA <=> Acetyl-CoA. 2 Acetyl-CoA <=> CoA + Acetoacetyl-CoA (R00238, EC 2.3.1.16, 2.3.1.9). Catalysed by acetyl-CoA C-acetyltransferase: DOE78_23875; acetyl-CoA acyltransferase: DOE78_21205.
  (2S)-Ethylmalonyl-CoA <=> (2R)-Ethylmalonyl-CoA (R09979, EC 5.1.99.1). Catalysed by methylmalonyl-CoA/ethylmalonyl-CoA epimerase: mce.
  Oxaloacetate + Acetyl-CoA <=> Citrate. Citrate + CoA <=> Acetyl-CoA + H2O + Oxaloacetate (R00351, EC 2.3.3.5). Catalysed by 2-methylcitrate synthase: DOE78_18455.
  Isocitrate <=> Oxalosuccinate. Isocitrate + NADP+ <=> Oxalosuccinate + NADPH + H+ (R01899, EC 1.1.1.42). Catalysed by isocitrate dehydrogenase: DOE78_18450.
  Oxalosuccinate <=> 2-Oxoglutarate. Oxalosuccinate <=> 2-Oxoglutarate + CO2 (R00268, EC 1.1.1.42). Catalysed by isocitrate dehydrogenase: DOE78_18450.
  2-Oxoglutarate <=> L-Glutamate. L-Glutamate + NADP+ + H2O <=> 2-Oxoglutarate + Ammonia + NADPH + H+ (R00248, EC 1.4.1.13, 1.4.1.4). Catalysed by glutamate dehydrogenase (NADP+): DOE78_10710; glutamate synthase (NADPH) large chain: DOE78_05215, DOE78_12255; glutamate synthase (NADPH) small chain: DOE78_12260.
  5-Aminopentanoate <=> 5-Oxopentanoate. 5-Aminopentanoate + 2-Oxoglutarate <=> 5-Oxopentanoate + L-Glutamate (R02274, EC 2.6.1.48). Catalysed by 4-aminobutyrate aminotransferase / (S)-3-amino-2-methylpropionate transaminase / 5-aminovalerate transaminase: DOE78_21615.
  5-Oxopentanoate <=> Glutarate. 5-Oxopentanoate + NAD+ + H2O <=> Glutarate + NADH + H+ (R02401, EC 1.2.1.20). Catalysed by succinate-semialdehyde dehydrogenase / glutarate-semialdehyde dehydrogenase: DOE78_21610.
  Glycine <=> L-Serine. 5,10-Methylenetetrahydrofolate + Glycine + H2O <=> Tetrahydrofolate + L-Serine (R00945, EC 2.1.2.1). Catalysed by glycine hydroxymethyltransferase: DOE78_23740.
  Hydroxypyruvate <=> D-Glycerate. D-Glycerate + NAD+ <=> Hydroxypyruvate + NADH + H+ (R01388, EC 1.1.1.26). Catalysed by glyoxylate reductase: DOE78_21460.
  D-Glycerate <=> 2-Phospho-D-glycerate. D-Glycerate + ATP <=> 2-Phospho-D-glycerate + ADP (R08572, EC 2.7.1.165). Catalysed by glycerate 2-kinase: DOE78_03705.
  2-Phospho-D-glycerate <=> Phosphoenolpyruvate. 2-Phospho-D-glycerate <=> Phosphoenolpyruvate + H2O (R00658, EC 4.2.1.11). Catalysed by enolase 1/2/3: DOE78_22070.
  (3S)-3-Hydroxyadipyl-CoA <=> 3-Oxoadipyl-CoA. (3S)-3-Hydroxyadipyl-CoA + NAD+ <=> 3-Oxoadipyl-CoA + NADH + H+ (R06941, EC 1.1.1.157). Catalysed by 3-hydroxybutyryl-CoA dehydrogenase: DOE78_09030, DOE78_23870.
  3-Oxoadipyl-CoA <=> Succinyl-CoA. Succinyl-CoA + Acetyl-CoA <=> CoA + 3-Oxoadipyl-CoA (R00829, EC 2.3.1.16). Catalysed by acetyl-CoA acyltransferase: DOE78_21205.
  Acetate <=> Acetyl-CoA. ATP + Acetate + CoA <=> AMP + Diphosphate + Acetyl-CoA (R00235, EC 6.2.1.1). Catalysed by acetyl-CoA synthetase: DOE78_18645, DOE78_19170.
  Formate + Tetrahydrofolate <=> 10-Formyltetrahydrofolate. Tetrahydrofolate + Formate + ATP <=> ADP + Orthophosphate + 10-Formyltetrahydrofolate (R00943, EC 6.3.4.3). Catalysed by formate--tetrahydrofolate ligase: DOE78_15605.
  10-Formyltetrahydrofolate <=> 5,10-Methenyltetrahydrofolate. 5,10-Methenyltetrahydrofolate + H2O <=> 10-Formyltetrahydrofolate + H+ (R01655, EC 3.5.4.9). Catalysed by methylenetetrahydrofolate dehydrogenase (NADP+) / methenyltetrahydrofolate cyclohydrolase: DOE78_15175, DOE78_16860.
  5,10-Methenyltetrahydrofolate <=> 5,10-Methylenetetrahydrofolate. 5,10-Methylenetetrahydrofolate + NADP+ <=> 5,10-Methenyltetrahydrofolate + NADPH (R01220, EC 1.5.1.5). Catalysed by methylenetetrahydrofolate dehydrogenase (NADP+) / methenyltetrahydrofolate cyclohydrolase: DOE78_15175, DOE78_16860.
  5,10-Methylenetetrahydrofolate <=> 5-Methyltetrahydrofolate. 5-Methyltetrahydrofolate + NAD+ <=> 5,10-Methylenetetrahydrofolate + NADH + H+ (R07168, EC 1.5.1.54). Catalysed by methionine synthase / methylenetetrahydrofolate reductase (NADH): DOE78_14620.
  Cadaverine <=> 5-Aminopentanal. Cadaverine + 2-Oxoglutarate <=> 5-Aminopentanal + L-Glutamate (R12214, EC 2.6.1.82). Catalysed by putrescine aminotransferase: DOE78_21620.
  (2R)-3-Sulfolactate <=> 3-Sulfopyruvate. (2R)-3-Sulfolactate + NAD+ <=> 3-Sulfopyruvate + NADH + H+ (R07136, EC 1.1.1.37). Catalysed by malate dehydrogenase: mdh.
  L-Aspartate <=> 4-Phospho-L-aspartate. ATP + L-Aspartate <=> ADP + 4-Phospho-L-aspartate (R00480, EC 2.7.2.4). Catalysed by aspartate kinase: DOE78_08455, DOE78_14810, DOE78_18230.
  4-Phospho-L-aspartate <=> L-Aspartate 4-semialdehyde. L-Aspartate 4-semialdehyde + Orthophosphate + NADP+ <=> 4-Phospho-L-aspartate + NADPH + H+ (R02291, EC 1.2.1.11). Catalysed by aspartate-semialdehyde dehydrogenase: asd (DOE78_08450).
  3,4-Dihydroxyphenylacetate <=> 2-Hydroxy-5-carboxymethylmuconate semialdehyde. 3,4-Dihydroxyphenylacetate + Oxygen <=> 2-Hydroxy-5-carboxymethylmuconate semialdehyde (R03303, EC 1.13.11.15). Catalysed by 3,4-dihydroxyphenylacetate 2,3-dioxygenase: DOE78_09245.
  Ascorbate <=> L-Ascorbate 6-phosphate. Protein N(pi)-phospho-L-histidine + Ascorbate <=> Protein histidine + L-Ascorbate 6-phosphate (R07671, EC 2.7.1.194). Catalysed by ascorbate PTS system EIIA or EIIAB component: DOE78_12740; ascorbate PTS system EIIB component: DOE78_12750; ascorbate PTS system EIIC component: DOE78_12755.
  L-Ribulose 5-phosphate <=> D-Xylulose 5-phosphate (R05850, EC 5.1.3.4). Catalysed by L-ribulose-5-phosphate 4-epimerase: araD (DOE78_04350).
  3-Oxopropanoate <=> Acetyl-CoA. 3-Oxopropanoate + CoA + NAD+ <=> Acetyl-CoA + CO2 + NADH + H+ (R00705, EC 1.2.1.18, 1.2.1.27). Catalysed by malonate-semialdehyde dehydrogenase (acetylating) / methylmalonate-semialdehyde dehydrogenase: mmsA (DOE78_13260).
  3-Oxopropanoate <=> Acetyl-CoA. 3-Oxopropanoate + CoA + NADP+ <=> Acetyl-CoA + CO2 + NADPH + H+ (R00706, EC 1.2.1.18). Catalysed by malonate-semialdehyde dehydrogenase (acetylating) / methylmalonate-semialdehyde dehydrogenase: mmsA.
  Oxaloacetate <=> Phosphoenolpyruvate. ATP + Oxaloacetate <=> ADP + Phosphoenolpyruvate + CO2 (R00341, EC 4.1.1.49). Catalysed by phosphoenolpyruvate carboxykinase (ATP): pckA (DOE78_19475).
  Acetaldehyde <=> Acetate. Acetaldehyde + NAD+ + H2O <=> Acetate + NADH + H+ (R00710, EC 1.2.1.3). Catalysed by aldehyde dehydrogenase (NAD+): DOE78_08980, DOE78_10560, DOE78_11680, DOE78_14500.
  Glycolate <=> Glyoxylate. Glycolate + NAD+ <=> Glyoxylate + NADH + H+ (R00717, EC 1.1.1.26). Catalysed by glyoxylate reductase: DOE78_21460.
  (S)-Malate <=> Glyoxylate. (S)-Malate + CoA <=> Acetyl-CoA + H2O + Glyoxylate (R00472, EC 2.3.3.9). Catalysed by malate synthase: DOE78_20710.
  Pyruvate <=> Phosphoenolpyruvate. ATP + Pyruvate <=> ADP + Phosphoenolpyruvate (R00200, EC 2.7.1.40). Catalysed by pyruvate kinase: pyk (DOE78_18475).

Name of this pathway: Microbial metabolism in diverse environments - Bacillus sp. Y1
KEGG pathway bacq01120
Class: Pathway map
